Folate biosynthesis in Francisella tularensis subsp. tularensis
Subsystem of 119856.8 (emmamglass/PATHGENN), a genome-scale metabolic model of Francisella tularensis subsp. tularensis. It holds 12 reactions and 9 genes.
The model file names no subsystems; reactions are grouped by the subsystem or pathway that their identifiers have in BiGG, VMH, KEGG or MetaCyc, so a group may be only a fragment of its pathway.
Identifiers like mpz:Marpi_1498 are KEGG genes, often of other species, which seem to stand in for this genome's matching genes.

1. Molybdenum Cofactor Biosynthesis Protein 1 (rxn24829_c), EC 4.1.99.18
   H2O + GTP -> 8-amino-2,12,12-trihydroxy-4,4a,5a,6,9,10,11,11a,12,12a-decahydro-[1,3,2]dioxaphosphinino[4',5':5,6]pyrano[3,2-g]pteridine 2-oxide + PPi + H+  (cytosol)
   Genes: mpz:Marpi_1498

2. Aminodeoxychorismate Synthase (rxn20499_c), EC 2.6.1.85
   L-Glutamine + Chorismate <-> ADC + L-Glutamate  (cytosol)
   Genes: fna:OOM_1502 or ftd:AS84_1718

3. 7,8-dihydrofolate synthetase (rxn19488_c), EC 6.3.2.12, 6.3.2.17
   ATP + L-Glutamate + Dihydropteroate -> ADP + Phosphate + H+ + Dihydrofolate  (cytosol)
   Genes: fcf:FNFX1_0279 or cwo:Cwoe_2653

4. Aminodeoxychorismate Lyase (rxn19071_c), EC 4.1.3.38
   ADC -> ABEE + Pyruvate + H+  (cytosol)
   Genes: fna:OOM_1502 or ftd:AS84_1718

5. (2-amino-4-hydroxy-7,8-dihydropteridin-6-yl)methyl-diphosphate:4-aminobenzoate 2-amino-4-hydroxydihydropteridine-6-methenyltransferase (rxn30380_c), EC 2.5.1.15
   ABEE + 2-Amino-4-hydroxy-6-hydroxymethyl-7-8-dihydropteridinediphosphate -> Dihydropteroate + PPi  (cytosol)
   Genes: ftd:AS84_1721

6. 2-Amino-4-hydroxy-6-hydroxymethyl-7,8-dihydropteridine:4- (rxn30369_c), EC 2.5.1.15
   ABEE + 6-hydroxymethyl dihydropterin <-> H2O + Dihydropteroate  (cytosol)
   Genes: ftd:AS84_1721

7. Dihydroneopterin Aldolase (rxn30368_c), EC 4.1.2.25
   Dihydroneopterin <-> Glycolaldehyde + 6-hydroxymethyl dihydropterin  (cytosol)
   Genes: ftn:FTN_0820

8. 2-amino-4-hydroxy-6-hydroxymethyldihydropteridine diphosphokinase (rxn30396_c), EC 2.7.6.3
   ATP + 6-hydroxymethyl dihydropterin <-> 2-Amino-4-hydroxy-6-hydroxymethyl-7-8-dihydropteridinediphosphate + AMP + 2 H+  (cytosol)
   Genes: ftd:AS84_1721

9. Gtp 8,9-Hydrolase (rxn00302_c), EC 3.5.4.16
   H2O + GTP -> Formamidopyrimidine nucleoside triphosphate + H+  (cytosol)
   Genes: fcf:FNFX1_0839 or fva:FV113G1_34140

10. Formamidopyrimidine Nucleoside Triphosphate Amidohydrolase (rxn03419_c), EC 3.5.4.16
   H2O + Formamidopyrimidine nucleoside triphosphate <-> 2,5-Diaminopyrimidine nucleoside triphosphate + Formate + H+  (cytosol)
   Genes: fcf:FNFX1_0839 or fva:FV113G1_34140

11. 2,5-Diaminopyrimidine Nucleoside Triphosphate Mutase (rxn03421_c), EC 3.5.4.16
   2,5-Diaminopyrimidine nucleoside triphosphate <-> 2,5-Diamino-6-(5'-triphosphoryl-3',4'-trihydroxy-2'-oxopentyl)- amino-4-oxopyrimidine  (cytosol)
   Genes: fcf:FNFX1_0839 or fva:FV113G1_34140

12. 2-Amino-4-Hydroxy-6-(Erythro-1,2,3-Trihydroxypropyl) Dihydropteridine Triphosphate Hydrolase (rxn03174_c), EC 3.5.4.16
   2,5-Diamino-6-(5'-triphosphoryl-3',4'-trihydroxy-2'-oxopentyl)- amino-4-oxopyrimidine -> 7,8-Dihydroneopterin 3'-triphosphate + H2O  (cytosol)
   Genes: fcf:FNFX1_0839 or fva:FV113G1_34140

Genes: mpz:Marpi_1498, fna:OOM_1502, ftd:AS84_1718, ftn:FTN_0820, fcf:FNFX1_0839, fva:FV113G1_34140, ftd:AS84_1721, fcf:FNFX1_0279, cwo:Cwoe_2653